De Novo Triacylglycerol Biosynthesis TG(24:1(15Z)/18:1(9Z)/22:4(7Z,10Z,13Z,16Z)) (PW174376)

Organism: Rattus norvegicus
Category: Metabolic
Propagated by homology from PW024787

Summary:
A triglyceride (TG, triacylglycerol, TAG, or triacylglyceride) is an ester derived from glycerol and three fatty acids. Triglycerides are the main constituents of body fat in humans and other animals, as well as vegetable fat. They are also present in the blood to enable the bidirectional transference of adipose fat and blood glucose from the liver, and are a major component of human skin oils. (Wikipedia) De novo biosynthesis of triglycerides is also known as the phosphatidic acid pathway, and it is mainly associated with the liver and adipose tissue. All membrane-localized enzymes are coloured dark green in the image. First, dihydroxyacetone phosphate (or glycerone phosphate) from glycolysis is used by the cytosolic enzyme glycerol-3-phosphate dehydrogenase [NAD(+)] to synthesize sn-glycerol 3-phosphate. Second, the mitochondrial outer membrane enzyme glycerol-3-phosphate acyltransferase esterifies an acyl-group to the sn-1 position of sn-glycerol 3-phosphate to form 1-acyl-sn-glycerol 3-phosphate (lysophosphatidic acid or LPA). The next three steps are localized to the endoplasmic reticulum membrane. The enzyme 1-acyl-sn-glycerol-3-phosphate acyltransferase converts LPA into phosphatidic acid (1,2-diacyl-sn-glycerol 3-phosphate) by esterifying an acyl-group to the sn-2 position of the glycerol backbone. Next, magnesium-dependent phosphatidate phosphatase catalyzes the conversion of phosphatidic acid into diacylglycerol. Last, the enzyme diacylglycerol O-acyltransferase synthesizes triacylglycerol from diacylglycerol and a fatty acyl-CoA.

Proteins:
Glycerol-3-phosphate dehydrogenase [NAD(+)], cytoplasmic (Gpd1, Q5I0F4)

Metabolites:
Adrenoyl-CoA; Coenzyme A; DG(24:1(15Z)/18:1(9Z)/0:0); Dihydroxyacetone phosphate; Glycerol 3-phosphate; Hydrogen Ion; LysoPA(24:1(15Z)/0:0); NAD; NADH; Nervonoyl-CoA; Oleoyl-CoA; PA(24:1(15Z)/18:1(9Z)); Phosphate; TG(24:1(15Z)/18:1(9Z)/22:4(7Z,10Z,13Z,16Z)); Water

Reactions among these elements:
1. Dihydroxyacetone phosphate + NADH => Glycerol 3-phosphate + NAD; catalyst: Glycerol-3-phosphate dehydrogenase [NAD(+)], cytoplasmic
2. Nervonoyl-CoA + Glycerol 3-phosphate => Coenzyme A + LysoPA(24:1(15Z)/0:0); catalyst: Glycerol-3-phosphate acyltransferase (Gpat2)
3. LysoPA(24:1(15Z)/0:0) + Oleoyl-CoA => Coenzyme A + PA(24:1(15Z)/18:1(9Z)); catalyst: 1-Acyl-sn-glycerol-3-phosphate acyltransferase
4. PA(24:1(15Z)/18:1(9Z)) + Water => DG(24:1(15Z)/18:1(9Z)/0:0) + Phosphate; catalyst: Phosphatidate phosphatase
5. DG(24:1(15Z)/18:1(9Z)/0:0) + Adrenoyl-CoA => TG(24:1(15Z)/18:1(9Z)/22:4(7Z,10Z,13Z,16Z)) + Coenzyme A; catalyst: Diacylglycerol O-acyltransferase